Organism: Rattus norvegicus
Category: Metabolic

## Summary
A triglyceride (TG, triacylglycerol, TAG, or triacylglyceride) is an ester derived from glycerol and three fatty acids. Triglycerides are the main constituents of body fat in humans and other animals, as well as vegetable fat. They are also present in the blood to enable the bidirectional transference of adipose fat and blood glucose from the liver, and are a major component of human skin oils (Wikipedia). De novo biosynthesis of triglycerides is also known as the phosphatidic acid pathway, and it is mainly associated with the liver and adipose tissue. All membrane-localized enzymes are coloured dark green in the image. First, dihydroxyacetone phosphate (or glycerone phosphate) from glycolysis is used by the cytosolic enzyme glycerol-3-phosphate dehydrogenase [NAD(+)] to synthesize sn-glycerol 3-phosphate. Second, the mitochondrial outer membrane enzyme glycerol-3-phosphate acyltransferase esterifies an acyl-group to the sn-1 position of sn-glycerol 3-phosphate to form 1-acyl-sn-glycerol 3-phosphate (lysophosphatidic acid or LPA). The next three steps are localized to the endoplasmic reticulum membrane. The enzyme 1-acyl-sn-glycerol-3-phosphate acyltransferase converts LPA into phosphatidic acid (1,2-diacyl-sn-glycerol 3-phosphate) by esterifying an acyl-group to the sn-2 position of the glycerol backbone. Next, magnesium-dependent phosphatidate phosphatase catalyzes the conversion of phosphatidic acid into diacylglycerol. Last, the enzyme diacylglycerol O-acyltransferase synthesizes triacylglycerol from diacylglycerol and a fatty acyl-CoA.

## Proteins
Glycerol-3-phosphate dehydrogenase [NAD(+)] (Gpd1l, D3ZAP9); Glycerol-3-phosphate acyltransferase 2, mitochondrial (Gpat2, D3ZI76); 1-acylglycerol-3-phosphate O-acyltransferase 1; Lipin 2; Diacylglycerol O-acyltransferase 1 (Dgat1, Q9ERM3)

## Metabolites
Clupanodonoyl-CoA; Coenzyme A; DG(16:1(9Z)/16:1(9Z)/0:0); Dihydroxyacetone phosphate; Glycerol 3-phosphate; Hydrogen Ion; LPA(16:1(9Z)/0:0); NAD; NADH; PA(16:1(9Z)/16:1(9Z)); Palmitoleyl-CoA; Phosphate; TG(16:1(9Z)/16:1(9Z)/22:5(7Z,10Z,13Z,16Z,19Z)); Water

## Reactions and transport
1. NADH + Dihydroxyacetone phosphate + Hydrogen Ion => NAD + Glycerol 3-phosphate; catalysed by Glycerol-3-phosphate dehydrogenase [NAD(+)], cytoplasmic (Gpd1l)
2. Palmitoleyl-CoA + Glycerol 3-phosphate => Coenzyme A + LPA(16:1(9Z)/0:0); catalysed by Glycerol-3-phosphate acyltransferase 2, mitochondrial (Gpat2)
3. Transport: LPA(16:1(9Z)/0:0) [Mitochondrial Outer Membrane] => LPA(16:1(9Z)/0:0) [Endoplasmic Reticulum Membrane]
4. LPA(16:1(9Z)/0:0) + Palmitoleyl-CoA => Coenzyme A + PA(16:1(9Z)/16:1(9Z)); catalysed by 1-acylglycerol-3-phosphate O-acyltransferase 1
5. Water + PA(16:1(9Z)/16:1(9Z)) => DG(16:1(9Z)/16:1(9Z)/0:0) + Phosphate; catalysed by Lipin 2
6. DG(16:1(9Z)/16:1(9Z)/0:0) + Clupanodonoyl-CoA => TG(16:1(9Z)/16:1(9Z)/22:5(7Z,10Z,13Z,16Z,19Z)) + Coenzyme A; catalysed by Diacylglycerol O-acyltransferase (Dgat1)

## Linked pathways
Glycolysis via Dihydroxyacetone phosphate

Pathway: De Novo Triacylglycerol Biosynthesis TG(16:1(9Z)/16:1(9Z)/22:5(7Z,10Z,13Z,16Z,19Z)) (SMP0089506, PW090526)